One subsystem of SRR9275155.asm1 (Gibbons-Lab/2021_microbiome_course_data), a genome-scale metabolic model of an organism or community that the file does not name: 6 reactions and 4 genes.
The model file names no subsystems; reactions are grouped by the subsystem or pathway that their identifiers have in BiGG, VMH, KEGG or MetaCyc, so a group may be only a fragment of its pathway.

reaction | equation | compartment | EC | gene rule | PMID
Deamino-NAD+ nucleotidohydrolase | Deamino-NAD+ + H2O => AMP + 2 H+ + Nicotinate D-ribonucleotide | cytosol | 3.6.1.22, 3.6.1.9 | k141_169_18 | -
5'-nucleotidase | H2O + Nicotinate D-ribonucleotide => Nicotinate D-ribonucleoside + Phosphate | cytosol | 3.1.3.-, 3.1.3.5 | k141_73_73 | -
Nicotinate-mononucleotide adenylyltransferase | ATP + Deamino-NAD+ + L-Glutamine + H2O => AMP + L-Glutamate + H+ + NAD+ + Diphosphate | cytosol | 6.3.5.1 | k141_123_13 | -
Nicotinamide ribonucleotide phosphohydrolase | H2O + NMN => Phosphate + N Ribosylnicotinamide | cytosol | 3.1.3.-, 3.1.3.5 | k141_73_73 | -
Purine nucleoside phosphorylase | Phosphate + N Ribosylnicotinamide <=> H+ + Nicotinamide + Alpha-D-Ribose 1-phosphate | cytosol | 2.4.2.1 | k141_26_6 | -
Nucleotide phosphatase | H+ + Nicotinate + Alpha-D-Ribose 1-phosphate => Nicotinate D-ribonucleoside + Phosphate | cytosol | 2.4.2.1 | k141_26_6 | -

Subsystem: NAD Metabolism